One subsystem of SRR9275409.asm1 (Gibbons-Lab/2021_microbiome_course_data), a genome-scale metabolic model of an organism or community that the file does not name: 5 reactions and 4 genes.
The model file names no subsystems; reactions are grouped by the subsystem or pathway that their identifiers have in BiGG, VMH, KEGG or MetaCyc, so a group may be only a fragment of its pathway.

reaction | equation | compartment | EC | gene rule | PMID
Acetyl-CoA synthetase | Acetate + ATP + CoA => Acetyl-CoA + AMP + Diphosphate | cytosol | - | k141_34_18 | -
Isocitrate:NADP+ oxidoreductase (decarboxylating) | Isocitrate + NADP+ <=> H+ + NADPH + Oxalosuccinate | cytosol | - | k141_68_46 | -
Oxalosuccinate carboxy-lyase (2-oxoglutarate-forming) | H+ + Oxalosuccinate => 2-Oxoglutarate + CO2 | cytosol | - | k141_68_46 | -
Phosphofructokinase (s7p) | ATP + Sedoheptulose 7-phosphate => ADP + Sedoheptulose 1,7-bisphosphate + H+ | cytosol | - | k141_68_71 | -
Succinate dehydrogenase dehydrogenase (menaquinone 8 as acceptor) | FAD + 2 H+ + Menaquinone 7 + Succinate => FADH2 + Fumarate + Menaquinol 7 | cytosol | - | k141_39_57 | -

Genes: k141_34_18, k141_68_46, k141_68_71, k141_39_57

Subsystem: Energy Production and Conversion